SRR9274784.asm1 (Gibbons-Lab/2021_microbiome_course_data): Purine metabolism
Organism: an organism or community that the file does not name
12 reactions and 11 genes.
The model file names no subsystems; reactions are grouped by the subsystem or pathway that their identifiers have in BiGG, VMH, KEGG or MetaCyc, so a group may be only a fragment of its pathway.

1. DGTP:pyruvate 2-O-phosphotransferase, cytosol (AGPOP), EC 2.7.1.40
   DGDP + H+ + Phosphoenolpyruvate → DGTP + Pyruvate  (cytosol)
   Genes: k141_853_12
   Rhea 30791, 30792; KEGG R01858; MetaNetX MNXR95613

2. ANTDR
   ATP + Reduced FMN → DATP + FMN C17H19N4O9P + H2O  (cytosol)
   Genes: k141_264_11

3. AP3S
   ADP + ATP + 4 H+ → P1,P3-Bis(5-adenosyl) triphosphate + Diphosphate  (cytosol)
   Genes: k141_264_117

4. TPHAP
   H2O + P1,P3-Bis(5-adenosyl) triphosphate → ADP + AMP + 5 H+  (cytosol)

5. Deoxyadenosine kinase (DADNK), EC 2.7.1.145, 2.7.1.74, 2.7.1.76
   ATP + Deoxyadenosine → ADP + DAMP + H+  (cytosol)
   Genes: k141_100_2
   Rhea 23452, 23453; KEGG R02089; MetaNetX MNXR97079

6. Deoxyguanosine kinase (DGNSK), EC 2.7.1.113, 2.7.1.145, 2.7.1.74
   ATP + Deoxyguanosine → ADP + DGMP + H+  (cytosol)
   Genes: k141_100_2 or k141_164_56
   Rhea 19201, 19202; KEGG R01967; MetaNetX MNXR97323

7. GDPDPKE
   ATP + GTP + 6 H+ → AMP + PppGpp  (cytosol)
   Genes: k141_358_43 or k141_530_14

8. GDTPR
   H2O + PppGpp → 8 H+ + Phosphate + Guanosine 3',5'-bis(diphosphate)  (cytosol)
   Genes: k141_358_43 or k141_853_43

9. PPGPPDPE
   H2O + PppGpp → GTP + 7 H+ + Diphosphate  (cytosol)
   Genes: k141_530_14

10. Ribosylpyrimidine nucleosidase (GNNUC), EC 3.2.2.1, 3.2.2.8
   Guanosine + H2O → Guanine + D-Ribose  (cytosol)
   Genes: k141_13_1 or k141_270_17 or k141_303_143
   Rhea 30771, 30772; KEGG R01677; MetaNetX MNXR100392

11. RNTR2_2
   Reduced FMN + GTP → DGTP + FMN C17H19N4O9P + H2O  (cytosol)
   Genes: k141_264_11

12. DATP:pyruvate O2-phosphotransferase Purine metabolism EC:2.7.1.40 (r0280)
   DADP + H+ + Phosphoenolpyruvate → DATP + Pyruvate  (cytosol)
   Genes: k141_853_12
   Rhea 30727, 30728; KEGG R01138; MetaNetX MNXR97145

Genes: k141_853_12, k141_264_11, k141_264_117, k141_100_2, k141_164_56, k141_358_43, k141_530_14, k141_853_43, k141_13_1, k141_270_17, k141_303_143